One subsystem of AGORA2 Streptococcus agalactiae FSL C1 494, a genome-scale metabolic model of Streptococcus agalactiae FSL C1 494, version 2.01: 9 reactions and 17 genes.

reaction | equation | compartment | EC | gene rule | PMID
2-Hydroxybutyrate:NAD+ Oxidoreductase | 2-Hydroxybutyrate + NAD+ ⇌ 2-Oxobutanoate + H+ + NADH | cytosol | 1.1.1.27 | QOR44_RS04470 [WP_000127487.1] or SAG0024_RS118440 or SAG0024_RS113890 or WP_000197054.1 | -
2-Oxobutanoate formate lyase | 2-Oxobutanoate + CoA → Formate + Propanoyl-CoA | cytosol | 2.3.1.54 | SAG0024_RS116535 or SAG0024_RS121590 | -
Phosphate acetyltransferase | phosphate + Propanoyl-CoA → CoA + Propanoyl phosphate | cytosol | 2.3.1.8 | WP_032455489.1 or SAG0024_RS119020 | -
Propionate kinase | ADP + Propanoyl phosphate ⇌ ATP + Propionate | cytosol | 2.7.2.1 | SAG0024_RS112825 or WP_000047534.1 | -
S 2 Methyl 3 oxopropanoyl CoA pyruvate carboxyltransferase | (S)-methylmalonyl-CoA(5-) + Pyruvate ⇌ Oxaloacetate + Propanoyl-CoA | cytosol | - | SAG0024_RS114545 or WP_001016473.1 | -
Malonyl CoA pyruvate carboxytransferase | Malonyl-CoA + Pyruvate ⇌ Acetyl-CoA + Oxaloacetate | cytosol | - | WP_001016473.1 or SAG0024_RS114545 | -
Acetoacetyl Coenzyme A:Acetate Coa-Transferase | Acetoacetate + ATP + CoA → Acetoacetyl-CoA + AMP + Diphosphate | cytosol | 6.2.1.16 | (WP_000894041.1 or SAG0024_RS121925) and unknown gene | -
ATP:branched-chain-fatty-acid 1-phosphotransferase | ATP + H+ + Isobutyrate, 2-Methylpropanoate ⇌ 2-Methylpropanoyl phosphate + ADP | cytosol | - | WP_000869692.1 | -
3-Oxopropanoate:NADP+ oxidoreductase (decarboxylating, CoA-acetylating) | CoA + 3-oxopropanoate + NADP+ ⇌ H+ + Malonyl-CoA + NADPH | cytosol | - | SAG0024_RS114580 or WP_000542446.1 | -

Subsystem: Propanoate metabolism